model (LabFisUFV/KmarxianusEthanol): One carbon pool by folate
Organism: an organism or community that the file does not name
4 reactions and 4 genes.

- dihydrofolic acid + 3 H+ + NADH + 27.5879 prot_W0T6I8 → NAD + THF in the cytoplasm. 5,6,7,8-tetrahydrofolate:NAD+ oxidoreductase, encoded by KLMA_20779.
- 5-formyltetrahydrofolic acid + H+ + 0.182022 prot_W0TBW1 → 5,10-methenyl-THF + H2O in the cytoplasm. S-Aminomethyldihydrolipoylprotein:(6S)-tetrahydrofolate aminomethyltransferase (ammonia-forming), encoded by KLMA_50231.
- 5,10-methenyl-THF + NADPH + 0.896671 prot_W0TE99 → 5,10-methylenetetrahydrofolate + NADP(+) in the cytoplasm. 5,10-methylenetetrahydrofolate:NADP+ oxidoreductase (reversible), encoded by KLMA_60087.
- 5,10-methylenetetrahydrofolate + H+ + NADH + 1.22288 prot_W0THR2 → 5-methyltetrahydrofolate + NAD in the cytoplasm. 5-methyltetrahydrofolate:NAD+ oxidoreductase (reversible), encoded by KLMA_60378.